AGORA2 Bacillus atrophaeus ATCC 9372 2: Terpenoid backbone biosynthesis
Organism: Bacillus atrophaeus ATCC 9372 2
20 reactions and 19 genes.

1. 1-deoxy-D-xylulose 5-phosphate synthase (DXPS), EC 4.1.3.37
   Glyceraldehyde 3-phosphate + proton + Pyruvate → Carbon dioxide + 1-deoxy-D-xylulose 5-phosphate  (cytosol)
   Genes: 723892.3.1786.peg

2. 1-deoxy-D-xylulose reductoisomerase, reversible (DXPRIr), EC 1.1.1.267
   1-deoxy-D-xylulose 5-phosphate + proton + Nicotinamide adenine dinucleotide phosphate - reduced ⇌ 2-C-methyl-D-erythritol 4-phosphate + Nicotinamide adenine dinucleotide phosphate  (cytosol)
   Genes: BATR722_RS01870 or WP_003328908.1

3. 2-C-methyl-D-erythritol 4-phosphate cytidylyltransferase (MEPCT), EC 2.7.7.60
   2-C-methyl-D-erythritol 4-phosphate + CTP + proton → 4-(cytidine 5-diphospho)-2-C-methyl-D-erythritol + Diphosphate  (cytosol)
   Genes: WP_003328313.1 or BATR722_RS16650

4. 4-(cytidine 5-diphospho)-2-C-methyl-D-erythritol kinase (CDPMEK), EC 2.7.1.148
   4-(cytidine 5-diphospho)-2-C-methyl-D-erythritol + ATP → 2-phospho-4-(cytidine 5-diphospho)-2-C-methyl-D-erythritol + ADP + proton  (cytosol)
   Genes: BATR722_RS05700

5. 2-C-methyl-D-erythritol 2,4-cyclodiphosphate synthase (MECDPS), EC 4.6.1.12
   2-phospho-4-(cytidine 5-diphospho)-2-C-methyl-D-erythritol → 2-C-methyl-D-erythritol 2,4-cyclodiphosphate + CMP  (cytosol)
   Genes: ispF or BATR722_RS16645

6. 2C-methyl-D-erythritol 2,4 cyclodiphosphate dehydratase (MECDPDH2), EC 1.17.7.1
   2-C-methyl-D-erythritol 2,4-cyclodiphosphate + Nicotinamide adenine dinucleotide - reduced → 1-hydroxy-2-methyl-2-(E)-butenyl 4-diphosphate + Water + Nicotinamide adenine dinucleotide  (cytosol)
   Genes: BATR722_RS08880

7. 1-hydroxy-2-methyl-2-(E)-butenyl 4-diphosphate reductase (dmpp) (DMPPS), EC 1.17.1.2
   1-hydroxy-2-methyl-2-(E)-butenyl 4-diphosphate + proton + Nicotinamide adenine dinucleotide - reduced → Dimethylallyl diphosphate + Water + Nicotinamide adenine dinucleotide  (cytosol)
   Genes: AAHT65_RS19990 or BATR722_RS08925

8. 4-hydroxy-3-methylbut-2-enyl diphosphate reductase (NADP), reversible (DMPPS2r), EC 1.17.1.2
   1-hydroxy-2-methyl-2-(E)-butenyl 4-diphosphate + proton + Nicotinamide adenine dinucleotide phosphate - reduced ⇌ Dimethylallyl diphosphate + Water + Nicotinamide adenine dinucleotide phosphate  (cytosol)
   Genes: AAHT65_RS19990 or BATR722_RS08925

9. dimethylallyl-diphosphate:leachianone-G 2-dimethylallyltransferase (LCNGDMAT)
   Dimethylallyl diphosphate + Leachianone G ⇌ Diphosphate + Sophoraflavanone G  (cytosol)
   Genes: BATR722_RS01480

10. dimethylallyl-diphosphate:naringenin 8-dimethylallyltransferase (NGNDMAT)
   Dimethylallyl diphosphate + Naringenin ⇌ Flavaprenin + Diphosphate  (cytosol)
   Genes: BATR722_RS00120

11. 1-hydroxy-2-methyl-2-(E)-butenyl 4-diphosphate reductase (ipdp) (IPDPS), EC 1.17.1.2
   1-hydroxy-2-methyl-2-(E)-butenyl 4-diphosphate + proton + Nicotinamide adenine dinucleotide - reduced → Water + Isopentenyl diphosphate + Nicotinamide adenine dinucleotide  (cytosol)
   Genes: BATR722_RS08925 or AAHT65_RS19990

12. geranylgeranyltranstransferase (GGTT), EC 2.5.1.81
   2-trans,6-trans,10-trans-geranylgeranyl diphosphate(3-) + Isopentenyl diphosphate → all-trans-Pentaprenyl diphosphate + Diphosphate  (cytosol)
   Genes: (WP_004429757.1 or BATR722_RS07330) or BATR722_RS07340

13. trans-pentaprenyltranstransferase (PPTT), EC 2.5.1.90
   Isopentenyl diphosphate + all-trans-Pentaprenyl diphosphate → all-trans-Hexaprenyl diphosphate + Diphosphate  (cytosol)
   Genes: (WP_004429757.1 or BATR722_RS07330) or BATR722_RS07340

14. trans-hexaprenyltranstransferase (HEXTT), EC 2.5.1.30
   all-trans-Hexaprenyl diphosphate + Isopentenyl diphosphate → all-trans-Heptaprenyl diphosphate + Diphosphate  (cytosol)
   Genes: (WP_004429757.1 or BATR722_RS07330) and BATR722_RS07340

15. all-trans-Heptaprenyltransferase (HETT), EC 2.5.1.90
   all-trans-Heptaprenyl diphosphate + Isopentenyl diphosphate → all-trans-Octaprenyl diphosphate + Diphosphate  (cytosol)

16. isopentenyl-diphosphateNAD(P)+ oxidoreductase (IPDPS2), EC 1.17.1.2
   1-hydroxy-2-methyl-2-(E)-butenyl 4-diphosphate + proton + Nicotinamide adenine dinucleotide phosphate - reduced → Water + Isopentenyl diphosphate + Nicotinamide adenine dinucleotide phosphate  (cytosol)
   Genes: AAHT65_RS19990 or BATR722_RS08925

17. geranylgeranyltransferase (GGT), EC 2.5.1.32
   2 2-trans,6-trans,10-trans-geranylgeranyl diphosphate(3-) ⇌ Prephytoene diphosphate + Diphosphate  (cytosol)
   Genes: BATR722_RS18495 or WP_003327661.1

18. geranylgeranyltransferase (PPHTDK), EC 2.5.1.32
   Prephytoene diphosphate ⇌ Phytoene + Diphosphate  (cytosol)
   Genes: WP_003327661.1 or BATR722_RS18495

19. geranylgeranyltransferase (PPHTDT), EC 2.5.1.32
   Prephytoene diphosphate ⇌ 15-cis-Phytoene + Diphosphate  (cytosol)
   Genes: BATR722_RS18495 or WP_003327661.1

20. S-prenyl-L-cysteine:oxygen oxidoreductase (PCYSOR)
   Water + O2 + Prenyl-L-cysteine → L-cysteine + Hydrogen peroxide + Prenal  (cytosol)
   Genes: WP_003325719.1

Genes: BATR722_RS05700, AAHT65_RS19990, BATR722_RS08925, BATR722_RS01870, WP_003328908.1, 723892.3.1786.peg, BATR722_RS18495, WP_003327661.1, WP_004429757.1, BATR722_RS07330, BATR722_RS07340, BATR722_RS01480, BATR722_RS08880, ispF, BATR722_RS16645, WP_003328313.1, BATR722_RS16650, BATR722_RS00120, WP_003325719.1